bin_15_metaspades (gzampieri/coco_paper): Nucleotide Salvage Pathway
Organism: an organism or community that the file does not name
82 reactions and 31 genes.
The model file names no subsystems; reactions are grouped by the subsystem or pathway that their identifiers have in BiGG, VMH, KEGG or MetaCyc, so a group may be only a fragment of its pathway.

- AMP + ATP <=> 2 ADP in the cytosol. Adenylate kinase (EC 2.7.4.3), encoded by bin_15_metaspades__2_175.
- AMP + GTP <=> ADP + GDP in the cytosol. Adentylate kinase (GTP) (EC 2.7.4.4), encoded by bin_15_metaspades__2_175 or bin_15_metaspades__7_40.
- 2 ATP + H+ => P1,P4-Bis(5'-adenosyl) tetraphosphate + Diphosphate in the cytosol. Ap4A synthetase (EC 2.7.7), encoded by bin_15_metaspades__2_156.
- P1,P4-Bis(5'-adenosyl) tetraphosphate + H2O => 2 ADP + 2 H+ in the cytosol. Ap4A hydrolase (EC 3.6.1.41), no gene assigned.
- ATP + H+ + H2O => ITP + Ammonium in the cytosol. ATP amine hydrolysis (spontaneous) (EC 3.5.4.18), spontaneous (no gene).
- AMP + ITP <=> ADP + IDP in the cytosol. Adentylate kinase (ITP), encoded by bin_15_metaspades__2_175.
- H2O + ITP => H+ + IDP + Phosphate in the cytosol. Nucleoside-triphosphatase (ITP) (EC 3.6.1.5), encoded by bin_15_metaspades__3_21.
- H2O + ITP => H+ + IMP + Diphosphate in the cytosol. Nucleoside triphosphate pyrophosphorylase (itp) (EC 3.6.1.8), encoded by bin_15_metaspades__3_88.
- H2O + IMP => Inosine + Phosphate in the cytosol. 5'-nucleotidase (IMP) (EC 3.1.3.5), encoded by bin_15_metaspades__7_6.
- Inosine + Phosphate <=> Hypoxanthine + Alpha-D-Ribose 1-phosphate in the cytosol. Purine-nucleoside phosphorylase (Inosine) (EC 2.4.2.15), encoded by bin_15_metaspades__3_60 or bin_15_metaspades__7_97.
- Hypoxanthine + 5-Phospho-alpha-D-ribose 1-diphosphate => IMP + Diphosphate in the cytosol. Hypoxanthine phosphoribosyltransferase (Hypoxanthine) (EC 2.4.2.8), encoded by bin_15_metaspades__2_176.
- Deoxyinosine + Phosphate <=> 2-Deoxy-D-ribose 1-phosphate + Hypoxanthine in the cytosol. Purine-nucleoside phosphorylase (Deoxyinosine) (EC 2.4.2.4), encoded by bin_15_metaspades__3_60 or bin_15_metaspades__7_97.
- Deoxyuridine + Phosphate <=> 2-Deoxy-D-ribose 1-phosphate + Uracil in the cytosol. Deoxyuridine phosphorylase (EC 2.4.2.4), encoded by bin_15_metaspades__3_60.
- Deoxyadenosine + Phosphate <=> 2-Deoxy-D-ribose 1-phosphate + Adenine in the cytosol. Purine-nucleoside phosphorylase (Deoxyadenosine) (EC 2.4.2.1), encoded by bin_15_metaspades__3_60 or bin_15_metaspades__7_97.
- Deoxyguanosine + Phosphate <=> 2-Deoxy-D-ribose 1-phosphate + Guanine in the cytosol. Purine-nucleoside phosphorylase (Deoxyguanosine) (EC 2.4.2.4), encoded by bin_15_metaspades__3_60 or bin_15_metaspades__7_97.
- Guanine + H+ + H2O => Ammonium + Xanthine in the cytosol. Guanine deaminase (EC 3.5.4.3), encoded by bin_15_metaspades__2_170.
- Phosphate + Xanthosine <=> Alpha-D-Ribose 1-phosphate + Xanthine in the cytosol. Purine-nucleoside phosphorylase (Xanthosine) (EC 2.4.2.1), encoded by bin_15_metaspades__3_60 or bin_15_metaspades__7_97.
- Adenosine + Phosphate <=> Adenine + Alpha-D-Ribose 1-phosphate in the cytosol. Purine-nucleoside phosphorylase (Adenosine) (EC 2.4.2.1), encoded by bin_15_metaspades__3_60 or bin_15_metaspades__7_97.
- Adenine + H+ + H2O => Hypoxanthine + Ammonium in the cytosol. Adenine deaminase (EC 3.5.4.2), encoded by bin_15_metaspades__1_272.
- Adenine + 5-Phospho-alpha-D-ribose 1-diphosphate => AMP + Diphosphate in the cytosol. Adenine phosphoribosyltransferase (EC 2.4.2.8), encoded by bin_15_metaspades__2_176.
- Guanosine + Phosphate <=> Guanine + Alpha-D-Ribose 1-phosphate in the cytosol. Purine-nucleoside phosphorylase (Guanosine) (EC 2.4.2.15), encoded by bin_15_metaspades__3_60 or bin_15_metaspades__7_97.
- Guanine + 5-Phospho-alpha-D-ribose 1-diphosphate => GMP + Diphosphate in the cytosol. Guanine phosphoribosyltransferase (EC 2.4.2.8), encoded by bin_15_metaspades__2_176.
- ATP + GMP <=> ADP + GDP in the cytosol. Guanylate kinase (GMP:ATP) (EC 2.7.4.8), encoded by bin_15_metaspades__16_15 or bin_15_metaspades__7_40.
- GMP + H2O => Guanosine + Phosphate in the cytosol. 5'-nucleotidase (GMP) (EC 3.1.3.5), encoded by bin_15_metaspades__18_7 or bin_15_metaspades__7_6.
- 5-Phospho-alpha-D-ribose 1-diphosphate + Xanthine => Diphosphate + Xanthosine 5'-phosphate in the cytosol. Xanthine phosphoribosyltransferase (EC 2.4.2.8), encoded by bin_15_metaspades__2_176.
- H2O + Xanthosine 5'-phosphate => Phosphate + Xanthosine in the cytosol. 5'-nucleotidase (XMP) (EC 3.1.3.5), encoded by bin_15_metaspades__18_7 or bin_15_metaspades__7_6.
- 5,6-dihydrouracil + NAD+ <=> H+ + NADH + Uracil in the cytosol. Dihydrouracil dehydrogenase (NAD) (EC 1.3.1.1), no gene assigned.
- 5-Phospho-alpha-D-ribose 1-diphosphate + Uracil => Diphosphate + UMP in the cytosol. Uracil phosphoribosyltransferase (EC 2.4.2.9), encoded by bin_15_metaspades__6_74.
- H2O + UMP => Phosphate + Uridine in the cytosol. 5'-nucleotidase (UMP) (EC 3.1.3.5), encoded by bin_15_metaspades__18_7 or bin_15_metaspades__7_6.
- ATP + Uridine => ADP + H+ + UMP in the cytosol. Uridine kinase  ATPUridine (EC 2.7.1.48), no gene assigned.
- ATP + UMP <=> ADP + UDP in the cytosol. UMP kinase (EC 2.7.4.4), encoded by bin_15_metaspades__5_32.
- 2 GTP => 2 Diphosphate + Cyclic diguanosine monophosphate in the cytosol. Diguanylate cyclase, encoded by bin_15_metaspades__19_5 or bin_15_metaspades__1_199.
- GTP + H+ + H2O => Ammonium + XTP in the cytosol. GTP amine hydrolysis (spontaneous), spontaneous (no gene).
- H2O + XTP => H+ + Diphosphate + Xanthosine 5'-phosphate in the cytosol. Nucleoside triphosphate pyrophosphorylase (xtp) (EC 3.6.1.66), encoded by bin_15_metaspades__3_88.
- H2O + 5-Phosphoguanylyl(3->5)guanosine => 2 GMP + H+ in the cytosol. Linear diguanylate phosphodiesterase, no gene assigned.
- ATP + GDP <=> ADP + GTP in the cytosol. Nucleoside-diphosphate kinase (ATP:GDP) (EC 2.7.4.6), encoded by bin_15_metaspades__17_12.
- ATP + UDP <=> ADP + UTP in the cytosol. Nucleoside-diphosphate kinase (ATP:UDP) (EC 2.7.4.6), encoded by bin_15_metaspades__17_12.
- H2O + UTP => H+ + Diphosphate + UMP in the cytosol. Nucleoside triphosphate pyrophosphorylase (utp) (EC 3.6.1.8), encoded by bin_15_metaspades__1_35.
- ATP + H+ + Nicotinate D-ribonucleotide <=> Deamino-NAD+ + Diphosphate in the cytosol. Nicotinate-nucleotide adenylyltransferase (EC 2.7.7.18), encoded by bin_15_metaspades__17_24.
- CMP + H2O => Cytidine + Phosphate in the cytosol. 5'-nucleotidase (CMP) (EC 3.1.3.91), encoded by bin_15_metaspades__18_7 or bin_15_metaspades__7_6.
- Cytidine + H+ + H2O => Ammonium + Uridine in the cytosol. Cytidine deaminase (EC 3.5.4.5), encoded by bin_15_metaspades__3_158.
- AMP + H2O => Adenosine + Phosphate in the cytosol. 5'-nucleotidase (AMP) (EC 3.1.3.5), encoded by bin_15_metaspades__18_7 or bin_15_metaspades__7_6.
- Adenosine + ATP => ADP + AMP + H+ in the cytosol. Adenosine kinase (EC 2.7.1.74), encoded by bin_15_metaspades__1_77 or bin_15_metaspades__2_175.
- GTP + H2O => GDP + H+ + Phosphate in the cytosol. Nucleoside-triphosphatase (GTP) (EC 3.6.5.6), encoded by bin_15_metaspades__3_21.
- GTP + H2O => GMP + H+ + Diphosphate in the cytosol. Nucleoside triphosphate pyrophosphorylase (gtp) (EC 3.6.1.8), encoded by bin_15_metaspades__1_35.
- ATP + H2O => AMP + H+ + Diphosphate in the cytosol. Nucleoside triphosphate pyrophosphorylase (atp) (EC 3.6.1.8), encoded by bin_15_metaspades__1_35.
- H+ + Phosphoenolpyruvate + UDP => Pyruvate + UTP in the cytosol. Pyruvate kinase(2) (EC 2.7.1.40), encoded by bin_15_metaspades__4_92.
- GDP + H+ + Phosphoenolpyruvate => GTP + Pyruvate in the cytosol. Pyruvate kinase(3) (EC 2.7.1.40), encoded by bin_15_metaspades__4_92.
- ADP + Reduced thioredoxin => DADP + H2O + Oxidized thioredoxin in the cytosol. Ribonucleoside-diphosphate reductase (ADP) (EC 1.17.4.1), encoded by bin_15_metaspades__11_41 or bin_15_metaspades__3_13 or bin_15_metaspades__9_17.
- ATP + DAMP <=> ADP + DADP in the cytosol. Deoxyadenylate kinase (EC 2.7.4.3), encoded by bin_15_metaspades__2_175 or bin_15_metaspades__4_63.
- ATP + DADP <=> ADP + DATP in the cytosol. Nucleoside-diphosphate kinase (ATP:dADP) (EC 2.7.4.6), encoded by bin_15_metaspades__17_12.
- DATP + H+ + H2O => DITP + Ammonium in the cytosol. DATP amine hydrolysis (spontaneous), spontaneous (no gene).
- DITP + H2O => DIMP + H+ + Diphosphate in the cytosol. Nucleoside triphosphate pyrophosphorylase (ditp) (EC 3.6.1.66), encoded by bin_15_metaspades__3_88.
- DIMP + H2O => Deoxyinosine + Phosphate in the cytosol. 5'-nucleotidase (dIMP), no gene assigned.
- DATP + H2O => DAMP + H+ + Diphosphate in the cytosol. Nucleoside triphosphate pyrophosphorylase (datp) (EC 3.6.1.19), encoded by bin_15_metaspades__1_35.
- DAMP + H2O => Deoxyadenosine + Phosphate in the cytosol. 5'-nucleotidase (dAMP) (EC 3.1.3.89), encoded by bin_15_metaspades__18_7 or bin_15_metaspades__7_6.
- GDP + Reduced thioredoxin => DGDP + H2O + Oxidized thioredoxin in the cytosol. Ribonucleoside-diphosphate reductase (GDP) (EC 1.17.4.1), encoded by bin_15_metaspades__11_41 or bin_15_metaspades__3_13 or bin_15_metaspades__9_17.
- ATP + DGMP <=> ADP + DGDP in the cytosol. Deoxyguanylate kinase (dGMP:ATP) (EC 2.7.4.8), encoded by bin_15_metaspades__16_15 or bin_15_metaspades__7_40.
- ATP + DGDP <=> ADP + DGTP in the cytosol. Nucleoside-diphosphate kinase (ATP:dGDP) (EC 2.7.4.6), encoded by bin_15_metaspades__17_12.
- DGTP + H2O => DGMP + H+ + Diphosphate in the cytosol. Nucleoside triphosphate pyrophosphorylase (dgtp) (EC 3.6.1.19), encoded by bin_15_metaspades__1_35.
- DGMP + H2O => Deoxyguanosine + Phosphate in the cytosol. 5'-nucleotidase (dGMP) (EC 3.1.3.89), encoded by bin_15_metaspades__18_7 or bin_15_metaspades__7_6.
- Reduced thioredoxin + UDP => DUDP + H2O + Oxidized thioredoxin in the cytosol. Ribonucleoside-diphosphate reductase (UDP) (EC 1.17.4.1), encoded by bin_15_metaspades__11_41 or bin_15_metaspades__3_13 or bin_15_metaspades__9_17.
- ATP + DUDP <=> ADP + DUTP in the cytosol. Nucleoside-diphosphate kinase (ATP:dUDP) (EC 2.7.4.6), encoded by bin_15_metaspades__17_12.
- DUTP + H2O => DUMP + H+ + Diphosphate in the cytosol. DUTP diphosphatase (EC 3.6.1.23), encoded by bin_15_metaspades__4_11.
- DUMP + H2O => Deoxyuridine + Phosphate in the cytosol. 5'-nucleotidase (dUMP) (EC 3.1.3.89), encoded by bin_15_metaspades__18_7 or bin_15_metaspades__7_6.
- ATP + Deoxyuridine => ADP + DUMP + H+ in the cytosol. Deoxyuridine kinase (ATP:Deoxyuridine) (EC 2.7.1.21), encoded by bin_15_metaspades__5_23.
- DUMP + 5,10-Methylenetetrahydrofolate => 7,8-Dihydrofolate + DTMP in the cytosol. Thymidylate synthase (EC 2.1.1.45), encoded by bin_15_metaspades__1_170.
- ATP + DTMP <=> ADP + DTDP in the cytosol. DTMP kinase (EC 2.7.4.9), encoded by bin_15_metaspades__4_67.
- ATP + DTDP <=> ADP + DTTP in the cytosol. Nucleoside-diphosphate kinase (ATP:dTDP) (EC 2.7.4.6), encoded by bin_15_metaspades__17_12.
- DTTP + H2O => DTMP + H+ + Diphosphate in the cytosol. Nucleoside triphosphate pyrophosphorylase (dttp) (EC 3.6.1.19), encoded by bin_15_metaspades__1_35.
- DTMP + H2O => Phosphate + Thymidine in the cytosol. 5'-nucleotidase (dTMP) (EC 3.1.3.89), encoded by bin_15_metaspades__18_7 or bin_15_metaspades__7_6.
- ATP + Thymidine => ADP + DTMP + H+ in the cytosol. Thymidine kinase (ATP:thymidine) (EC 2.7.1.21), encoded by bin_15_metaspades__5_23.
- ATP + DUMP <=> ADP + DUDP in the cytosol. Uridylate kinase (dUMP) (EC 2.7.4.9), encoded by bin_15_metaspades__5_32.
- Deoxycytidine + H+ + H2O => Deoxyuridine + Ammonium in the cytosol. Deoxycytidine deaminase (EC 3.5.4.5), encoded by bin_15_metaspades__3_158.
- ATP + CDP <=> ADP + CTP in the cytosol. Nucleoside-diphosphate kinase (ATP:CDP) (EC 2.7.4.6), encoded by bin_15_metaspades__17_12.
- CTP + H2O => CDP + H+ + Phosphate in the cytosol. Nucleoside-triphosphatase (CTP) (EC 3.6.1.5), encoded by bin_15_metaspades__3_21.
- CDP + H+ + Phosphoenolpyruvate => CTP + Pyruvate in the cytosol. Pyruvate kinase(4) (EC 2.7.1.40), encoded by bin_15_metaspades__4_92.
- CTP + H2O => CMP + H+ + Diphosphate in the cytosol. Nucleoside triphosphate pyrophosphorylase (ctp) (EC 3.6.1.8), encoded by bin_15_metaspades__1_35.
- CDP + Reduced thioredoxin => DCDP + H2O + Oxidized thioredoxin in the cytosol. Ribonucleoside-diphosphate reductase (CDP) (EC 1.17.4.1), encoded by bin_15_metaspades__11_41 or bin_15_metaspades__3_13 or bin_15_metaspades__9_17.
- ATP + DCDP <=> ADP + DCTP in the cytosol. Nucleoside-diphosphate kinase (ATP:dCDP) (EC 2.7.4.6), encoded by bin_15_metaspades__17_12.
- DCTP + H2O => DCMP + H+ + Diphosphate in the cytosol. Nucleoside triphosphate pyrophosphorylase (dctp) (EC 3.6.1.65), encoded by bin_15_metaspades__1_35.
- DCMP + H2O => Deoxycytidine + Phosphate in the cytosol. 5'-nucleotidase (dCMP) (EC 3.1.3.89), encoded by bin_15_metaspades__18_7 or bin_15_metaspades__7_6.

Genes: bin_15_metaspades__1_272, bin_15_metaspades__2_175, bin_15_metaspades__7_40, bin_15_metaspades__1_77, bin_15_metaspades__2_176, bin_15_metaspades__2_156, bin_15_metaspades__3_158, bin_15_metaspades__4_63, bin_15_metaspades__16_15, bin_15_metaspades__19_5, bin_15_metaspades__1_199, bin_15_metaspades__4_67, bin_15_metaspades__5_23, bin_15_metaspades__3_60, bin_15_metaspades__4_11, bin_15_metaspades__2_170, bin_15_metaspades__17_12, bin_15_metaspades__17_24, bin_15_metaspades__18_7, bin_15_metaspades__7_6, bin_15_metaspades__3_21, bin_15_metaspades__1_35, bin_15_metaspades__3_88, bin_15_metaspades__7_97, bin_15_metaspades__4_92, bin_15_metaspades__11_41, bin_15_metaspades__3_13, bin_15_metaspades__9_17, bin_15_metaspades__1_170, bin_15_metaspades__5_32, bin_15_metaspades__6_74